Pathway: 2-Oxocarboxylic acid metabolism - Paraoerskovia sediminicola
KEGG pathway psek01210
Organism: Paraoerskovia sediminicola (Prokaryotes > Bacteria > Actinomycetota > Paraoerskovia)
Genes are placed on KEGG's reference pathway by orthology. The organism may not use every step.
Class: Pathway map

Valine/isoleucine biosynthesis, pyruvate => valine / 2-oxobutanoate => isoleucine (module M00019, complete in this genome):
1) Pyruvate => (S)-2-Acetolactate. (S)-2-Acetolactate + CO2 <=> 2 Pyruvate (R00226, EC 2.2.1.6). Catalysed by acetolactate synthase I/II/III large subunit: GCM125_23380; acetolactate synthase I/III small subunit: ilvH (GCM125_23400).
2) (S)-2-Acetolactate <=> 3-Hydroxy-3-methyl-2-oxobutanoic acid (R05071, EC 1.1.1.86). Catalysed by ketol-acid reductoisomerase: ilvC (GCM125_23410).
3) 3-Hydroxy-3-methyl-2-oxobutanoic acid => (R)-2,3-Dihydroxy-3-methylbutanoate. (R)-2,3-Dihydroxy-3-methylbutanoate + NADP+ <=> 3-Hydroxy-3-methyl-2-oxobutanoic acid + NADPH + H+ (R04440, EC 1.1.1.86). Catalysed by ketol-acid reductoisomerase: ilvC.
  Alternative to steps 2-3: (S)-2-Acetolactate => (R)-2,3-Dihydroxy-3-methylbutanoate. (R)-2,3-Dihydroxy-3-methylbutanoate + NADP+ <=> (S)-2-Acetolactate + NADPH + H+ (R04439, EC 1.1.1.86). Catalysed by ketol-acid reductoisomerase: ilvC.
4) (R)-2,3-Dihydroxy-3-methylbutanoate => 3-Methyl-2-oxobutanoic acid. (R)-2,3-Dihydroxy-3-methylbutanoate <=> 3-Methyl-2-oxobutanoic acid + H2O (R04441, EC 4.2.1.9). Catalysed by dihydroxy-acid dehydratase: ilvD_1 (GCM125_23320), ilvD_2 (GCM125_23330).
5) 3-Methyl-2-oxobutanoic acid <=> L-Valine. L-Valine + 2-Oxoglutarate <=> 3-Methyl-2-oxobutanoic acid + L-Glutamate (R01214, EC 2.6.1.42). Catalysed by branched-chain amino acid aminotransferase: ilvE (GCM125_23430).
6) New starting compound: 2-Oxobutanoate => (S)-2-Aceto-2-hydroxybutanoate. Pyruvate + 2-Oxobutanoate <=> (S)-2-Aceto-2-hydroxybutanoate + CO2 (R08648, EC 2.2.1.6). Catalysed by acetolactate synthase I/II/III large subunit: GCM125_23380; acetolactate synthase I/III small subunit: ilvH.
7) (S)-2-Aceto-2-hydroxybutanoate <=> (R)-3-Hydroxy-3-methyl-2-oxopentanoate (R05069, EC 1.1.1.86). Catalysed by ketol-acid reductoisomerase: ilvC.
8) (R)-3-Hydroxy-3-methyl-2-oxopentanoate => (R)-2,3-Dihydroxy-3-methylpentanoate. (R)-2,3-Dihydroxy-3-methylpentanoate + NADP+ <=> (R)-3-Hydroxy-3-methyl-2-oxopentanoate + NADPH + H+ (R05068, EC 1.1.1.86). Catalysed by ketol-acid reductoisomerase: ilvC.
9) (R)-2,3-Dihydroxy-3-methylpentanoate => (S)-3-Methyl-2-oxopentanoic acid. (R)-2,3-Dihydroxy-3-methylpentanoate <=> (S)-3-Methyl-2-oxopentanoic acid + H2O (R05070, EC 4.2.1.9). Catalysed by dihydroxy-acid dehydratase: ilvD_1, ilvD_2.
10) (S)-3-Methyl-2-oxopentanoic acid <=> L-Isoleucine. L-Isoleucine + 2-Oxoglutarate <=> (S)-3-Methyl-2-oxopentanoic acid + L-Glutamate (R02199, EC 2.6.1.42). Catalysed by branched-chain amino acid aminotransferase: ilvE.

Citrate cycle, first carbon oxidation, oxaloacetate => 2-oxoglutarate (module M00010, complete in this genome):
1) Oxaloacetate + Acetyl-CoA => Citrate. Citrate + CoA <=> Acetyl-CoA + H2O + Oxaloacetate (R00351, EC 2.3.3.1). Catalysed by citrate synthase: GCM125_02370, GCM125_18500.
2) Citrate => Isocitrate. Citrate <=> cis-Aconitate + H2O (R01325, EC 4.2.1.3). Catalysed by aconitate hydratase: GCM125_26800. Then: Isocitrate <=> cis-Aconitate + H2O (R01900, EC 4.2.1.3). Catalysed by aconitate hydratase: GCM125_26800. Alternatively: Citrate <=> Isocitrate (R01324, EC 4.2.1.3). Catalysed by aconitate hydratase: GCM125_26800.
3) Isocitrate => 2-Oxoglutarate. Isocitrate + NADP+ <=> Oxalosuccinate + NADPH + H+ (R01899, EC 1.1.1.42). Catalysed by isocitrate dehydrogenase: icd (GCM125_03650). Then: Oxalosuccinate <=> 2-Oxoglutarate + CO2 (R00268, EC 1.1.1.42). Catalysed by isocitrate dehydrogenase: icd. Alternatively: Isocitrate + NADP+ <=> 2-Oxoglutarate + CO2 + NADPH + H+ (R00267, EC 1.1.1.42). Catalysed by isocitrate dehydrogenase: icd.

Leucine biosynthesis, 2-oxoisovalerate => 2-oxoisocaproate (module M00432, complete in this genome):
1) 3-Methyl-2-oxobutanoic acid + Acetyl-CoA => alpha-Isopropylmalate. alpha-Isopropylmalate + CoA <=> Acetyl-CoA + 3-Methyl-2-oxobutanoic acid + H2O (R01213, EC 2.3.3.13). Catalysed by 2-isopropylmalate synthase: cimA (GCM125_23450), leuA (GCM125_25200).
2) alpha-Isopropylmalate => (2R,3S)-3-Isopropylmalate. alpha-Isopropylmalate <=> 2-Isopropylmaleate + H2O (R03968, EC 4.2.1.33). Catalysed by 3-isopropylmalate/(R)-2-methylmalate dehydratase large subunit: leuC (GCM125_23800); 3-isopropylmalate/(R)-2-methylmalate dehydratase small subunit: leuD (GCM125_23810). Then: (2R,3S)-3-Isopropylmalate <=> 2-Isopropylmaleate + H2O (R04001, EC 4.2.1.33). Catalysed by 3-isopropylmalate/(R)-2-methylmalate dehydratase large subunit: leuC; 3-isopropylmalate/(R)-2-methylmalate dehydratase small subunit: leuD.
3) (2R,3S)-3-Isopropylmalate => 4-Methyl-2-oxopentanoate. (2R,3S)-3-Isopropylmalate + NAD+ <=> (2S)-2-Isopropyl-3-oxosuccinate + NADH + H+ (R04426, EC 1.1.1.85). Catalysed by 3-isopropylmalate dehydrogenase: leuB (GCM125_23420). Then: 4-Methyl-2-oxopentanoate + CO2 <=> (2S)-2-Isopropyl-3-oxosuccinate (R01652). Non-enzymatic.

Ornithine biosynthesis, glutamate => ornithine (module M00028, partly present):
1) L-Glutamate => N-Acetyl-L-glutamate. Acetyl-CoA + L-Glutamate <=> CoA + N-Acetyl-L-glutamate (R00259, EC 2.3.1.1). Catalysed by amino-acid N-acetyltransferase: GCM125_06300; glutamate N-acetyltransferase / amino-acid N-acetyltransferase: argJ (GCM125_30900).
2) N-Acetyl-L-glutamate => N-Acetyl-L-glutamate 5-phosphate. ATP + N-Acetyl-L-glutamate <=> ADP + N-Acetyl-L-glutamate 5-phosphate (R02649, EC 2.7.2.8). Catalysed by acetylglutamate kinase: argB (GCM125_30890).
3) N-Acetyl-L-glutamate 5-phosphate => N-Acetyl-L-glutamate 5-semialdehyde. N-Acetyl-L-glutamate 5-semialdehyde + Orthophosphate + NADP+ <=> N-Acetyl-L-glutamate 5-phosphate + NADPH + H+ (R03443, EC 1.2.1.38). Catalysed by N-acetyl-gamma-glutamyl-phosphate reductase: GCM125_30910.
4) N-Acetyl-L-glutamate 5-semialdehyde => N-Acetylornithine. Reaction R02283. No gene is listed for this step.
5) N-Acetylornithine => L-Ornithine. N-Acetylornithine + L-Glutamate <=> L-Ornithine + N-Acetyl-L-glutamate (R02282, EC 2.3.1.35). Catalysed by glutamate N-acetyltransferase / amino-acid N-acetyltransferase: argJ.

Isoleucine biosynthesis, pyruvate => 2-oxobutanoate (module M00535, partly present):
1) Pyruvate => (R)-2-Methylmalate. Reaction R07399. No gene is listed for this step.
2) (R)-2-Methylmalate => 2-Methylmaleate. (R)-2-Methylmalate <=> 2-Methylmaleate + H2O (R03896, EC 4.2.1.35). Catalysed by 3-isopropylmalate/(R)-2-methylmalate dehydratase large subunit: leuC; 3-isopropylmalate/(R)-2-methylmalate dehydratase small subunit: leuD.
3) 2-Methylmaleate => D-erythro-3-Methylmalate. 2-Methylmaleate + H2O <=> D-erythro-3-Methylmalate (R03898, EC 4.2.1.35). Catalysed by 3-isopropylmalate/(R)-2-methylmalate dehydratase large subunit: leuC; 3-isopropylmalate/(R)-2-methylmalate dehydratase small subunit: leuD.
4) D-erythro-3-Methylmalate => 2-Oxobutanoate. 2-Oxobutanoate + CO2 + NADH + H+ <=> D-erythro-3-Methylmalate + NAD+ (R00994, EC 1.1.1.85). Catalysed by 3-isopropylmalate dehydrogenase: leuB.

Further reactions:
  L-Aspartate => 4-Phospho-L-aspartate. ATP + L-Aspartate <=> ADP + 4-Phospho-L-aspartate (R00480, EC 2.7.2.4). Catalysed by aspartate kinase: GCM125_18270.
  4-Phospho-L-aspartate => L-Aspartate 4-semialdehyde. L-Aspartate 4-semialdehyde + Orthophosphate + NADP+ <=> 4-Phospho-L-aspartate + NADPH + H+ (R02291, EC 1.2.1.11). Catalysed by aspartate-semialdehyde dehydrogenase: asd (GCM125_18280).
  2-Oxoglutarate => Succinyl-CoA. 2-Oxoglutarate + CoA + NAD+ <=> Succinyl-CoA + CO2 + NADH + H+ (R08549, EC 1.2.1.105). Catalysed by dihydrolipoyl dehydrogenase: GCM125_24410, pdhD (GCM125_25960); multifunctional 2-oxoglutarate metabolism enzyme: GCM125_22350.
  2-Oxoadipate => Glutaryl-CoA. 2-Oxoadipate + CoA + NAD+ <=> Glutaryl-CoA + CO2 + NADH + H+ (R01933, EC 1.2.1.-). Catalysed by dihydrolipoyl dehydrogenase: GCM125_24410, pdhD.
  2-Oxoadipate <=> L-2-Aminoadipate. L-2-Aminoadipate + 2-Oxoglutarate <=> 2-Oxoadipate + L-Glutamate (R01939, EC 2.6.1.39). Catalysed by 2-aminoadipate transaminase: avtA (GCM125_13560).
  Pyruvate => Acetyl-CoA. Pyruvate + CoA + NAD+ <=> Acetyl-CoA + CO2 + NADH + H+ (R00209, EC 1.2.1.104). Catalysed by pyruvate dehydrogenase E1 component: GCM125_25600; dihydrolipoyl dehydrogenase: GCM125_24410, pdhD.
  3-Methyl-2-oxobutanoic acid => 2-Methylpropanoyl-CoA. 3-Methyl-2-oxobutanoic acid + CoA + NAD+ <=> 2-Methylpropanoyl-CoA + CO2 + NADH + H+ (R01210, EC 1.2.1.25). Catalysed by 2-oxoisovalerate dehydrogenase E1 component subunit alpha: GCM125_04290, pdhA (GCM125_09590); 2-oxoisovalerate dehydrogenase E1 component subunit beta: GCM125_04280, GCM125_09580; dihydrolipoyl dehydrogenase: GCM125_24410, pdhD; 2-oxoisovalerate dehydrogenase E2 component (dihydrolipoyl transacylase): GCM125_09570.
  2-Oxobutanoate <=> (S)-2-Aminobutanoate. (S)-2-Aminobutanoate + 2-Oxoglutarate <=> 2-Oxobutanoate + L-Glutamate (R10991, EC 2.6.1.42). Catalysed by branched-chain amino acid aminotransferase: ilvE.
  (S)-3-Methyl-2-oxopentanoic acid => (S)-2-Methylbutanoyl-CoA. (S)-3-Methyl-2-oxopentanoic acid + CoA + NAD+ <=> (S)-2-Methylbutanoyl-CoA + CO2 + NADH + H+ (R03171, EC 1.2.1.25). Catalysed by 2-oxoisovalerate dehydrogenase E1 component subunit alpha: GCM125_04290, pdhA; 2-oxoisovalerate dehydrogenase E1 component subunit beta: GCM125_04280, GCM125_09580; dihydrolipoyl dehydrogenase: GCM125_24410, pdhD; 2-oxoisovalerate dehydrogenase E2 component (dihydrolipoyl transacylase): GCM125_09570.
  alpha-Isopropylmalate => (2R,3S)-3-Isopropylmalate. (2R,3S)-3-Isopropylmalate <=> alpha-Isopropylmalate (R10170, EC 4.2.1.33). Catalysed by 3-isopropylmalate/(R)-2-methylmalate dehydratase large subunit: leuC; 3-isopropylmalate/(R)-2-methylmalate dehydratase small subunit: leuD.
  (2R,3S)-3-Isopropylmalate => 4-Methyl-2-oxopentanoate. (2R,3S)-3-Isopropylmalate + NAD+ <=> 4-Methyl-2-oxopentanoate + CO2 + NADH + H+ (R10052, EC 1.1.1.85). Catalysed by 3-isopropylmalate dehydrogenase: leuB.
  4-Methyl-2-oxopentanoate <=> L-Leucine. L-Leucine + 2-Oxoglutarate <=> 4-Methyl-2-oxopentanoate + L-Glutamate (R01090, EC 2.6.1.42). Catalysed by branched-chain amino acid aminotransferase: ilvE.
  4-Methyl-2-oxopentanoate => 3-Methylbutanoyl-CoA. 4-Methyl-2-oxopentanoate + CoA + NAD+ <=> 3-Methylbutanoyl-CoA + CO2 + NADH + H+ (R01651, EC 1.2.1.25). Catalysed by 2-oxoisovalerate dehydrogenase E1 component subunit alpha: GCM125_04290, pdhA; 2-oxoisovalerate dehydrogenase E1 component subunit beta: GCM125_04280, GCM125_09580; dihydrolipoyl dehydrogenase: GCM125_24410, pdhD; 2-oxoisovalerate dehydrogenase E2 component (dihydrolipoyl transacylase): GCM125_09570.
  L-Alanine <=> Pyruvate. L-Alanine + Glyoxylate <=> Pyruvate + Glycine (R00369, EC 2.6.1.-). Catalysed by 2-aminoadipate transaminase: avtA.
  2-(2'-Methylthio)ethylmalic acid <=> 3-(2'-Methylthio)ethylmalic acid (R08620, EC 4.2.1.170). Catalysed by 3-isopropylmalate/(R)-2-methylmalate dehydratase large subunit: leuC.
  Links 2-Oxo-5-methylthiopentanoic acid and Homomethionine. 2-Oxo-5-methylthiopentanoic acid + L-Amino acid <=> Homomethionine + 2-Oxo acid (R08622, EC 2.6.1.-). Catalysed by branched-chain amino acid aminotransferase: ilvE.
  2-(3'-Methylthio)propylmalic acid <=> 3-(3'-Methylthio)propylmalic acid (R08624, EC 4.2.1.170). Catalysed by 3-isopropylmalate/(R)-2-methylmalate dehydratase large subunit: leuC.
  Links 2-Oxo-6-methylthiohexanoic acid and Dihomomethionine. 2-Oxo-6-methylthiohexanoic acid + L-Amino acid <=> Dihomomethionine + 2-Oxo acid (R08626, EC 2.6.1.-). Catalysed by branched-chain amino acid aminotransferase: ilvE.
  2-(4'-Methylthio)butylmalic acid <=> 3-(4'-Methylthio)butylmalic acid (R08628, EC 4.2.1.170). Catalysed by 3-isopropylmalate/(R)-2-methylmalate dehydratase large subunit: leuC.
  2-(5'-Methylthio)pentylmalic acid <=> 3-(5'-Methylthio)pentylmalic acid (R08634, EC 4.2.1.170). Catalysed by 3-isopropylmalate/(R)-2-methylmalate dehydratase large subunit: leuC.
  2-(6'-Methylthio)hexylmalic acid <=> 3-(6'-Methylthio)hexylmalic acid (R08641, EC 4.2.1.170). Catalysed by 3-isopropylmalate/(R)-2-methylmalate dehydratase large subunit: leuC.
  2-(7'-Methylthio)heptylmalic acid <=> 3-(7'-Methylthio)heptylmalic acid (R08645, EC 4.2.1.170). Catalysed by 3-isopropylmalate/(R)-2-methylmalate dehydratase large subunit: leuC.

Modules complete in this genome:
  Valine/isoleucine biosynthesis, pyruvate => valine / 2-oxobutanoate => isoleucine (M00019)
  Citrate cycle, first carbon oxidation, oxaloacetate => 2-oxoglutarate (M00010)
  Citrate cycle, second carbon oxidation, 2-oxoglutarate => oxaloacetate (M00011)
  Leucine biosynthesis, 2-oxoisovalerate => 2-oxoisocaproate (M00432)
